1155096.3 (emmamglass/PATHGENN): Thiamine metabolism
Organism: Borrelia crocidurae str. Achema
3 reactions and 3 genes.
The model file names no subsystems; reactions are grouped by the subsystem or pathway that their identifiers have in BiGG, VMH, KEGG or MetaCyc, so a group may be only a fragment of its pathway.
Gene identifiers with a prefix, such as psuu:Psuf_007680, appear to be sequence matches in KEGG and can belong to other species.

- TPP + H2O ⇌ Phosphate + H+ + Thiamine phosphate in the cytosol. Thiamin Diphosphate Phosphohydrolase (EC 3.6.1.15), encoded by psuu:Psuf_007680 or bcw:Q7M_105.
- Thiamine phosphate + H2O → Thiamin + Phosphate + H+ in the cytosol. Rxnqt-4191.D (EC 3.1.3.-, 3.1.3.100, 3.1.3.2), encoded by psuu:Psuf_007680 or bcw:Q7M_105.
- Glycine → Iminoglycine + 2 H+ in the cytosol. glycine oxidase (EC 1.4.3.19), encoded by cly:Celly_0755.

Genes: psuu:Psuf_007680, bcw:Q7M_105, cly:Celly_0755